A KEGG organism pathway
Organism: Pseudomonas putida W619 (Prokaryotes > Bacteria > other Gammaproteobacteria > Pseudomonas)
The steps and any description are KEGG's general ones. This genome's genes are matched to them by orthology.

Reaction sequence 1:
(1) Nicotinate => 6-Hydroxynicotinate. Nicotinate + H2O + 2 Ferricytochrome <=> 6-Hydroxynicotinate + 2 Ferrocytochrome + 2 H+ (R09473, EC 1.17.2.1). Catalysed by nicotinate dehydrogenase subunit A: PputW619_2136; nicotinate dehydrogenase subunit B: PputW619_2135.
(2) 6-Hydroxynicotinate => 2,5-Dihydroxypyridine. 6-Hydroxynicotinate + NADH + Oxygen + H+ <=> 2,5-Dihydroxypyridine + NAD+ + CO2 + H2O (R08764, EC 1.14.13.114). Catalysed by 6-hydroxynicotinate 3-monooxygenase: PputW619_2140.
(3) 2,5-Dihydroxypyridine => N-Formylmaleamic acid. 2,5-Dihydroxypyridine + Oxygen <=> N-Formylmaleamic acid (R09125, EC 1.13.11.9). Catalysed by 2,5-dihydroxypyridine 5,6-dioxygenase: PputW619_2138.
(4) N-Formylmaleamic acid => Maleamate. N-Formylmaleamic acid + H2O <=> Maleamate + Formate (R09126, EC 3.5.1.106). Catalysed by N-formylmaleamate deformylase: PputW619_2141.
(5) Maleamate => Maleic acid. Maleic acid + Ammonia <=> Maleamate + H2O (R03540, EC 3.5.1.107). Catalysed by maleamate amidohydrolase: PputW619_2143.
(6) Maleic acid <=> Fumarate (R01087, EC 5.2.1.1). Catalysed by maleate isomerase: PputW619_2142.

Reaction sequence 2 (genes listed for only part of it):
(1) L-Aspartate => Iminoaspartate. L-Aspartate + Oxygen <=> Iminoaspartate + Hydrogen peroxide (R00481, EC 1.4.3.16). Catalysed by L-aspartate oxidase: PputW619_1066.
(2) Iminoaspartate => Quinolinate. Reaction R04292. No gene is listed for this step.
(3) Quinolinate => Nicotinate D-ribonucleotide. Nicotinate D-ribonucleotide + Diphosphate + CO2 <=> Quinolinate + 5-Phospho-alpha-D-ribose 1-diphosphate (R03348, EC 2.4.2.19). Catalysed by nicotinate-nucleotide pyrophosphorylase (carboxylating): PputW619_4407.
(4) Nicotinate D-ribonucleotide <=> Deamino-NAD+. ATP + Nicotinate D-ribonucleotide <=> Diphosphate + Deamino-NAD+ (R03005, EC 2.7.7.18). Catalysed by nicotinate-nucleotide adenylyltransferase: PputW619_0611.
(5) Deamino-NAD+ => NAD+. ATP + Deamino-NAD+ + Ammonia <=> AMP + Diphosphate + NAD+ (R00189, EC 6.3.1.5). Catalysed by NAD+ synthase: PputW619_4661.

Further reactions:
* Succinate semialdehyde => Succinate. Succinate semialdehyde + NAD+ + H2O <=> Succinate + NADH + H+ (R00713, EC 1.2.1.16, 1.2.1.24). Catalysed by succinate-semialdehyde dehydrogenase / glutarate-semialdehyde dehydrogenase: PputW619_4999; succinate-semialdehyde dehydrogenase: PputW619_2894.
* Succinate semialdehyde => Succinate. Succinate semialdehyde + NADP+ + H2O <=> Succinate + NADPH + H+ (R00714, EC 1.2.1.16, 1.2.1.79). Catalysed by succinate-semialdehyde dehydrogenase / glutarate-semialdehyde dehydrogenase: PputW619_4999; succinate-semialdehyde dehydrogenase: PputW619_2894.
* Nicotinate D-ribonucleotide <=> Nicotinate. Nicotinate D-ribonucleotide + Diphosphate + ADP + Orthophosphate <=> Nicotinate + 5-Phospho-alpha-D-ribose 1-diphosphate + ATP + H2O + H+ (R01724, EC 6.3.4.21). Catalysed by nicotinate phosphoribosyltransferase: PputW619_2245, PputW619_4660.
* Nicotinate D-ribonucleotide => Nicotinate D-ribonucleoside. Nicotinate D-ribonucleotide + H2O <=> Nicotinate D-ribonucleoside + Orthophosphate (R03346, EC 3.1.3.5). Catalysed by 5'-nucleotidase: PputW619_2065; 5'/3'-nucleotidase: PputW619_4055.
* Deamino-NAD+ => Nicotinate D-ribonucleotide. Deamino-NAD+ + H2O <=> AMP + Nicotinate D-ribonucleotide (R03004, EC 3.6.1.22, 3.6.1.9). Catalysed by NAD+ diphosphatase: PputW619_1842; nucleoside triphosphate diphosphatase: PputW619_1218.
* Nicotinamide => Nicotinate. Nicotinamide + H2O <=> Nicotinate + Ammonia (R01268, EC 3.5.1.19). Catalysed by nicotinamidase/pyrazinamidase: PputW619_2246.
* NAD+ => Nicotinamide D-ribonucleotide. NAD+ + H2O <=> AMP + Nicotinamide D-ribonucleotide (R00103, EC 3.6.1.22, 3.6.1.9). Catalysed by NAD+ diphosphatase: PputW619_1842; nucleoside triphosphate diphosphatase: PputW619_1218.
* Nicotinamide D-ribonucleotide <=> NAD+. ATP + Nicotinamide D-ribonucleotide <=> Diphosphate + NAD+ (R00137, EC 2.7.7.18). Catalysed by nicotinate-nucleotide adenylyltransferase: PputW619_0611.
* NAD+ => NADP+. ATP + NAD+ <=> ADP + NADP+ (R00104, EC 2.7.1.23). Catalysed by NAD+ kinase: PputW619_1572.
* NAD+ <=> NADP+. NADPH + NAD+ <=> NADP+ + NADH (R00112, EC 1.6.1.1). Catalysed by NAD(P) transhydrogenase: PputW619_1668.
* NAD+ => Nicotinamide. NAD+ + Histone N6-acetyl-L-lysine + H2O <=> Nicotinamide + Histone-L-lysine + O-Acetyl-ADP-ribose + H+ (R10633, EC 2.3.1.286). Catalysed by NAD-dependent protein deacetylase/lipoamidase: PputW619_0033, PputW619_2348.
* NAD+ => Nicotinamide. NAD+ + Protein N6-acetyl-L-lysine + H2O <=> Nicotinamide + Protein lysine + O-Acetyl-ADP-ribose + H+ (R10634, EC 2.3.1.286). Catalysed by NAD-dependent protein deacetylase/lipoamidase: PputW619_0033, PputW619_2348.
* NAD+ <=> NADP+. NADPH + NAD+ + H+ <=> NADP+ + NADH + H+ (R13176, EC 7.1.1.1). Catalysed by proton-translocating NAD(P)+ transhydrogenase subunit alpha: PputW619_5070, PputW619_5071; proton-translocating NAD(P)+ transhydrogenase subunit beta: PputW619_5072.
* Nicotinamide D-ribonucleotide => Nicotinate D-ribonucleotide. Nicotinamide D-ribonucleotide + H2O <=> Nicotinate D-ribonucleotide + Ammonia (R02322, EC 3.5.1.42). Catalysed by nicotinamide-nucleotide amidase: PputW619_4031.
* Nicotinamide D-ribonucleotide => Nicotinamide-beta-riboside. Nicotinamide D-ribonucleotide + H2O <=> Nicotinamide-beta-riboside + Orthophosphate (R02323, EC 3.1.3.5). Catalysed by 5'-nucleotidase: PputW619_2065; 5'/3'-nucleotidase: PputW619_4055.

Other genes on the map:
* PputW619_3981: quinolinate synthetase complex,

The pathway described above: Nicotinate and nicotinamide metabolism - Pseudomonas putida W619
KEGG pathway ppw00760
Class: Metabolism > Metabolism of cofactors and vitamins

Modules complete in this genome:
* Nicotinate degradation, nicotinate => fumarate (M00622)
